Reactions with no subsystem in [Ruminococcus] sp. CAG:724 (metagenomic species pangenome msp_0823) (part 2 of 2)
Subsystem of Gut microbiome atlas model msp_0823, a genome-scale metabolic model of [Ruminococcus] sp. CAG:724 (metagenomic species pangenome msp_0823). It holds 358 reactions.

- Isopentenyldiphosphate + Solanesyl diphosphate => PPi + all trans Decaprenyl diphosphate in the cytosol. (E)-nonaprenyl-diphosphate:isopentenyl-diphosphatenonaprenyltranstransferase (EC 2.5.1.-), no gene assigned.
- Isopentenyldiphosphate + all trans Decaprenyl diphosphate => PPi + Bactoprenyl diphosphate in the cytosol. di-trans,poly-cis-decaprenyl-diphosphate:isopentenyl-diphosphate (EC 2.5.1.31), no gene assigned.
- Undecaprenyl-diphospho-N-acetylmuramoyl--N-acetylglucosamine-L-ala-D-glu-meso-2-6-diaminopimeloyl-D-ala-D-ala + two linked disacharide pentapeptide murein units (uncrosslinked, middle of chain) <=> Bactoprenyl diphosphate + three linked disacharide pentapeptide murein units (uncrosslinked, middle of chain) in the cytosol. murein polymerizing transglycosylase 2 (three linked units), no gene assigned.
- three linked disacharide pentapeptide murein units (uncrosslinked, middle of chain) <=> 2 D-Alanine + three disacharide linked murein units (pentapeptide crosslinked tetrapeptide (A2pm->D-ala) tetrapeptide corsslinked tetrapeptide (A2pm->D-ala)) (middle of chain) in the cytosol. murein crosslinking transpeptidase 1A:(A2pm->D-ala) (periplasm), no gene assigned.
- H2O + two disacharide linked murein units, pentapeptide crosslinked tetrapeptide (A2pm->D-ala) (middle of chain) <=> D-Alanine + two disacharide linked murein units, tetrapeptide corsslinked tetrapeptide (A2pm->D-ala) (middle of chain) in the cytosol. murein D,D-carboxypeptidase (murein5px4p) (periplasm) (EC 3.4.16.4), no gene assigned.
- H2O + three disacharide linked murein units (pentapeptide crosslinked tetrapeptide (A2pm->D-ala) tetrapeptide corsslinked tetrapeptide (A2pm->D-ala)) (middle of chain) <=> D-Alanine + three disacharide linked murein units (tetrapeptide crosslinked tetrapeptide (A2pm->D-ala) & tetrapeptide corsslinked tetrapeptide (A2pm->D-ala)) (middle of chain) in the cytosol. murein D,D-carboxypeptidase (murein5px4px4p) (periplasm) (EC 3.4.16.4), no gene assigned.
- H2O + two linked disacharide pentapeptide murein units (uncrosslinked, middle of chain) <=> D-Alanine + two linked disacharide pentapeptide and tetrapeptide murein units (uncrosslinked, middle of chain) in the cytosol. murein D,D-carboxypeptidase (murein5p5p) (periplasm) (EC 3.4.16.4), no gene assigned.
- H2O + two linked disacharide pentapeptide and tetrapeptide murein units (uncrosslinked, middle of chain) <=> D-Alanine + two linked disacharide tetrapeptide murein units (uncrosslinked, middle of chain) in the cytosol. murein D,D-carboxypeptidase (murein5p4p) (periplasm) (EC 3.4.16.4), no gene assigned.
- H2O + two linked disacharide pentapeptide and tripeptide murein units (uncrosslinked, middle of chain) <=> D-Alanine + two linked disacharide tetrapeptide and tripeptide murein units (uncrosslinked, middle of chain) in the cytosol. murein D,D-carboxypeptidase (murein5p3p) (periplasm) (EC 3.4.16.4), no gene assigned.
- H2O + two linked disacharide tetrapeptide and tripeptide murein units (uncrosslinked, middle of chain) <=> D-Alanine + two linked disacharide tripeptide murein units (uncrosslinked, middle of chain) in the cytosol. murein L,D-carboxypeptidase (murein4p3p) (periplasm) (EC 3.4.17.13), no gene assigned.
- H2O + two disacharide linked murein units, pentapeptide crosslinked tetrapeptide (A2pm->D-ala) (middle of chain) <=> two linked disacharide pentapeptide and tetrapeptide murein units (uncrosslinked, middle of chain) in the cytosol. murein D,D-endopeptidase (murein5px4p) (periplasm), no gene assigned.
- Undecaprenylphosphate + UDP-N-acetylmuramoyl-L-alanyl-D-glutamyl-L-lysyl-D-alanyl-D-alanine <=> UMP + N-acetylmuramoyl-L-alanyl-D-glutamyl-L-lysyl-D-alanyl-D-alanine-diphosphoundecaprenol in the cytosol. UDPMurAc(oyl-L-Ala-D-gamma-Glu-L-Lys-D-Ala-D-Ala):undecaprenyl- (EC 2.7.8.13), no gene assigned.
- UDP-N-acetylglucosamine + N-acetylmuramoyl-L-alanyl-D-glutamyl-L-lysyl-D-alanyl-D-alanine-diphosphoundecaprenol <=> UDP + Undecaprenyl-diphospho-N-acetylmuramoyl-(N-acetylglucosamine)-L-alanyl-D-glutamyl-L-lysyl-D-alanyl-D-alanine in the cytosol. UDP-N-acetylglucosamine-N-acetylmuramyl-(pentapeptide)pyrophosphoryl-undecaprenol N-acetylglucosamine transferase (EC 2.4.1.227), no gene assigned.
- ATP + NH3 + Undecaprenyl-diphospho-N-acetylmuramoyl-(N-acetylglucosamine)-L-alanyl-D-glutamyl-L-lysyl-D-alanyl-D-alanine => ADP + Phosphate + H+ + Undecaprenyl-diphospho-N-acetylmuramoyl-(N-acetylglucosamine)-L-alanyl-D-glutaminyl-L-lysyl-D-alanyl-D-alanine in the cytosol. Undecaprenyl-diphospho-N-acetylmuramoyl-(N-acetylglucosamine)- (EC 6.3.1.2), no gene assigned.
- NADH + 2 O2 + 2 NO => NAD + H+ + 2 Nitrate in the cytosol. nitric oxide, NAD(P)H2:oxygen oxidoreductase (EC 1.14.12.17), no gene assigned.
- NADPH + 2 O2 + 2 NO => NADP + H+ + 2 Nitrate in the cytosol. nitric oxide, NADPH2:oxygen oxidoreductase (EC 1.14.12.17), no gene assigned.
- H2O + 5'-Ribonucleotide => Phosphate + H+ + Ribonucleoside in the cytosol. 5'-ribonucleotide phosphohydrolase (EC 3.1.3.5), no gene assigned.
- ATP + CoA + H+ + fa1 => PPi + AMP + fa1coa in the cytosol. FACOAL140(ISO) (EC 6.2.1.3), no gene assigned.
- ATP + CoA + H+ + fa4 => PPi + AMP + fa4coa in the cytosol. FACOAL150(anteiso) (EC 6.2.1.3), no gene assigned.
- ATP + CoA + H+ + fa3 => PPi + AMP + fa3coa in the cytosol. FACOAL150(ISO) (EC 6.2.1.3), no gene assigned.
- ATP + CoA + H+ + fa6 => PPi + AMP + fa6coa in the cytosol. FACOAL160(ISO) (EC 6.2.1.3), no gene assigned.
- ATP + CoA + H+ + fa12 => PPi + AMP + fa12coa in the cytosol. FACOAL170(anteiso) (EC 6.2.1.3), no gene assigned.
- ATP + CoA + H+ + fa11 => PPi + AMP + fa11coa in the cytosol. FACOAL170(ISO) (EC 6.2.1.3), no gene assigned.
- H2O2 + 2 Cl- + 2 RH <=> 2 H2O + 2 RCl in the cytosol. Chloride:hydrogen-peroxide oxidoreductase (EC 1.11.1.10), no gene assigned.
- H2O + Dinucleotide => 2 Mononucleotide in the cytosol. Dinucleotide nucleotidohydrolase (EC 3.6.1.9), no gene assigned.
- NADH + NH3 + 2-Oxo acid => H2O + NAD + alpha-Amino acid in the cytosol. rxn05778 (EC 1.4.1.1, 1.4.1.2, 1.4.1.3, 1.4.1.4, 1.4.1.5, 1.4.1.7, 1.4.1.8, 1.4.1.9, 1.4.1.10, 1.4.1.12, 1.4.1.15, 1.4.1.19, 1.4.1.20), no gene assigned.
- NADPH + NH3 + 2-Oxo acid => H2O + NADP + alpha-Amino acid in the cytosol. rxn05779 (EC 1.4.1.1, 1.4.1.2, 1.4.1.3, 1.4.1.4, 1.4.1.5, 1.4.1.7, 1.4.1.8, 1.4.1.9, 1.4.1.10, 1.4.1.12, 1.4.1.15, 1.4.1.19, 1.4.1.20), no gene assigned.
- NADH + H+ + Ketone => NAD + Secondary alcohol in the cytosol. Secondary_alcohol:NAD+ oxidoreductase (EC 1.1.1.1), no gene assigned.
- 2 S-Adenosyl-L-methionine + S + Dethiobiotin => 2 L-Methionine + BIOT + 2 5'-Deoxyadenosine in the cytosol. Dethiobiotin:sulfur sulfurtransferase (EC 2.8.1.6), no gene assigned.
- S-Adenosyl-L-methionine + Dihydroflavodoxin + [Formate C-acetyltransferase]-glycine <=> L-Methionine + 5'-Deoxyadenosine + Flavodoxin semiquinone + [Formate C-acetyltransferase]-glycin-2-yl radical in the cytosol. Formate acetyltransferase-glycine (EC 1.97.1.4), no gene assigned.
- H2O + L-Methionine + trdox <=> trdrd + L-Methionine (S)-S-oxide in the cytosol. L-methionine:thioredoxin-disulfide S-oxidoreductase (EC 1.8.4.11, 1.8.4.13), no gene assigned.
- H2S2O3 + O-Acetyl-L-serine + trdrd => Acetate + Sulfite + L-Cysteine + trdox in the cytosol. cysteine synthase (Thiosulfate) (EC 4.2.99.8, 2.5.1.47, 2.5.1.49), no gene assigned.
- H2O + trdox + Peptide-L-methionine <=> trdrd + Peptide-L-methionine (S)-S-oxide in the cytosol. peptide-L-methionine:thioredoxin-disulfide S-oxidoreductase (EC 1.8.4.11), no gene assigned.
- Ribonucleoside triphosphate + trdrd => H2O + 2'-Deoxyribonucleoside triphosphate + trdox in the cytosol. 2'-Deoxyribonucleoside triphosphate:oxydized-thioredoxin (EC 1.17.4.2), no gene assigned.
- H2O + trdox + Peptide-L-methionine <=> trdrd + Peptide-L-methionine (R)-S-oxide in the cytosol. peptide-methionine:thioredoxin-disulfide S-oxidoreductase (EC 1.8.4.12), no gene assigned.
- 2 NADH + H+ + L-Histidine => H2O + 2 NAD + L-Histidinal in the cytosol. L-Histidinal:NAD+ oxidoreductase (EC 1.1.1.23), no gene assigned.
- 2 H2O + Lecithin => 2 Carboxylic acid + 2 H+ + Glycerophosphocholine in the cytosol. 2-Lysophosphatidylcholine acylhydrolase (EC 3.1.1.5), no gene assigned.
- H2O + Triglyceride => Carboxylic acid + H+ + 1,2-Diacyl-sn-glycerol in the cytosol. triacylglycerol acylhydrolase (EC 3.1.1.3, 3.1.1.34, 3.1.1.79), no gene assigned.
- H2O + 1,2-Diacyl-sn-glycerol => Carboxylic acid + H+ + 2-Glyceride in the cytosol. 1,2-Diacyl-sn-glycerol acylhydrolase (EC 3.1.1.3), no gene assigned.
- NADH + H+ + Q => NAD + QH2 in the cytosol. NADH:ubiquinone oxidoreductase (EC 1.6.5.3), no gene assigned.
- S-Adenosyl-L-methionine + DNA adenine => S-Adenosyl-homocysteine + H+ + DNA 6-methylaminopurine in the cytosol. rxn06285 (EC 2.1.1.72), no gene assigned.
- tRNA uridine => tRNA pseudouridine in the cytosol. tRNA-uridine uracilmutase (EC 5.4.99.12), no gene assigned.
- H2O + alpha-L-Fucoside => Alcohol + L-Fucose in the cytosol. alpha-L-fucoside fucohydrolase (EC 3.2.1.51), no gene assigned.
- (R)-3-Hydroxyacyl-CoA <=> H2O + cis-2,3-Dehydroacyl-CoA in the cytosol. (3R)-3-Hydroxyacyl-CoA hydro-lyase (EC 4.2.1.17), no gene assigned.
- H2O + GM3 => Neu5Ac + LacCer in the cytosol. rxn06394 (EC 3.2.1.18), no gene assigned.
- Base Q + tRNA guanine => H+ + Guanine + tRNA queuine in the cytosol. tRNA-guanine:queuine tRNA-ribosyltransferase (EC 2.4.2.29), no gene assigned.
- H2O + S-(2-Hydroxyacyl)glutathione => GSH + 2-Hydroxy carboxylate in the cytosol. S-(2-Hydroxyacyl)glutathione hydrolase (EC 3.1.2.6), no gene assigned.
- H2O + N-Substituted aminoacyl-tRNA => H+ + tRNA + N-Substituted amino acid in the cytosol. Aminoacyl-tRNA aminoacylhydrolase (EC 3.1.1.29), no gene assigned.
- ATP + H2CO3 + Holo-[carboxylase] <=> ADP + Phosphate + H+ + Carboxybiotin-carboxyl-carrier protein in the cytosol. biotin-carboxyl-carrier-protein:carbon-dioxide ligase (ADP-forming) (EC 6.3.4.14), no gene assigned.
- H2O + DGDG => Galactose + MGDG in the cytosol. Digalactosyl-diacylglycerol galactohydrolase (EC 3.2.1.22), no gene assigned.
- H2O + GD1a => Neu5Ac + GM1 in the cytosol. rxn06760 (EC 3.2.1.18), no gene assigned.
- H2O + GM1 => Galactose + GM2 in the cytosol. D-Galactosyl-N-acetyl-D-galactosaminyl-(N-acetylneuraminyl)-D- (EC 3.2.1.23), no gene assigned.
- H2O + GM2 => Neu5Ac + GA2 in the cytosol. rxn06752 (EC 3.2.1.18), no gene assigned.
- H2O + Cyanoglycoside => D-Glucose + Cyanohydrin in the cytosol. Cyanoglycoside glucohydrolase (EC 3.2.1.21), no gene assigned.
- cis-3-Chloro-2-propene-1-ol => 2 H+ + cis-3-Chloroallyl aldehyde in the cytosol. rxn06889 (EC 1.1.1.1), no gene assigned.
- H2O + Formyl-L-methionyl peptide <=> Formate + H+ + Methionyl peptide in the cytosol. Formyl-L-methionyl peptide amidohydrolase (EC 3.5.1.88), no gene assigned.
- 2 H+ + O2- + Reduced rubredoxin <=> H2O2 + Oxidized rubredoxin in the cytosol. rubredoxin:superoxide oxidoreductase (EC 1.15.1.2), no gene assigned.
- NAD + n-Alkanal <=> NADH + H+ + Alk-2-enal in the cytosol. n-alkanal:NAD+ 2-oxidoreductase (EC 1.3.1.74), no gene assigned.
- NADP + n-Alkanal <=> NADPH + H+ + Alk-2-enal in the cytosol. n-alkanal:NADP+ 2-oxidoreductase (EC 1.3.1.74), no gene assigned.
- NADH + H+ + Chinone => NAD + Quinol in the cytosol. NADH:quinone oxidoreductase (EC 1.6.5.2), no gene assigned.
- 2 GTP <=> 2 PPi + cdiGMP in the cytosol. rxn07846 (EC 4.6.1.-), no gene assigned.
- NADPH + H+ + 3-oxo-cis-dodec-5-enoyl-[acyl-carrier protein] => NADP + (R)-3-hydroxy-cis-dodec-5-enoyl-[acyl-carrier protein] in the cytosol. 3-oxoacyl-[acyl-carrier-protein] reductase (n-C12:1) (EC 1.1.1.100), no gene assigned.
- NADPH + H+ + 3-oxo-cis-myristol-7-eoyl-[acyl-carrier protein] => NADP + (R)-3-hydroxy-cis-myristol-7-eoyl-[acyl-carrier protein] in the cytosol. 3-oxoacyl-[acyl-carrier-protein] reductase (n-C14:1) (EC 1.1.1.100), no gene assigned.
- NADPH + H+ + 3-oxo-cis-palm-9-eoyl-[acyl-carrier protein] => NADP + (R)-3-hydroxy-cis-palm-9-eoyl-[acyl-carrier protein] in the cytosol. 3-oxoacyl-[acyl-carrier-protein] reductase (n-C16:1) (EC 1.1.1.100), no gene assigned.
- NADPH + H+ + 3-Oxooctadecanoyl-[acyl-carrier protein] => NADP + R-3-Hydroxyoctadecanoyl-acyl-carrierprotein- in the cytosol. 3-oxoacyl-[acyl-carrier-protein] reductase (n-C18:0) (EC 1.1.1.100), no gene assigned.
- NADPH + H+ + 3-oxo-cis-vacc-11-enoyl-[acyl-carrier protein] => NADP + (R)-3-hydroxy-cis-vacc-11-enoyl-[acyl-carrier protein] in the cytosol. 3-oxoacyl-[acyl-carrier-protein] reductase (n-C18:1) (EC 1.1.1.100), no gene assigned.
- NADPH + H+ + Acetoacetyl-ACP => NADP + (R)-3-Hydroxyacyl-[acyl-carrier protein] in the cytosol. 3-oxoacyl-[acyl-carrier-protein] reductase (n-C4:0) (EC 1.1.1.100), no gene assigned.
- S-Adenosyl-L-methionine + S + Dethiobiotin => L-Methionine + H+ + BIOT + 5'-Deoxyadenosine in the cytosol. Biotin synthase (EC 2.8.1.6), no gene assigned.
- ATP + 1,2-Diacyl-sn-glycerol didodecanoyl => ADP + 1,2-didodecanoyl-sn-glycerol 3-phosphate in the cytosol. diacylglycerol kinase (n-C12:0) (EC 2.7.1.107), no gene assigned.
- ATP + 1,2-Diacyl-sn-glycerol ditetradecanoyl => ADP + 1,2-ditetradecanoyl-sn-glycerol 3-phosphate in the cytosol. diacylglycerol kinase (n-C14:0) (EC 2.7.1.107), no gene assigned.
- ATP + 1,2-Diacyl-sn-glycerol ditetradec-7-enoyl => ADP + 1,2-ditetradec-7-enoyl-sn-glycerol 3-phosphate in the cytosol. diacylglycerol kinase (n-C14:1) (EC 2.7.1.107), no gene assigned.
- ATP + 1,2-Diacyl-sn-glycerol dihexadecanoyl => ADP + 1,2-dihexadecanoyl-sn-glycerol 3-phosphate in the cytosol. diacylglycerol kinase (n-C16:0) (EC 2.7.1.107), no gene assigned.
- ATP + 1,2-Diacyl-sn-glycerol dihexadec-9-enoyl => ADP + 1,2-dihexadec-9-enoyl-sn-glycerol 3-phosphate in the cytosol. diacylglycerol kinase (n-C16:1) (EC 2.7.1.107), no gene assigned.
- ATP + 1,2-Diacyl-sn-glycerol dioctadecanoyl => ADP + 1,2-dioctadecanoyl-sn-glycerol 3-phosphate in the cytosol. diacylglycerol kinase (n-C18:0) (EC 2.7.1.107), no gene assigned.
- ATP + 1,2-Diacyl-sn-glycerol dioctadec-11-enoyl => ADP + 1,2-dioctadec-11-enoyl-sn-glycerol 3-phosphate in the cytosol. diacylglycerol kinase (n-C18:1) (EC 2.7.1.107), no gene assigned.
- H2O + (2E)-Octadecenoyl-CoA => (S)-3-Hydroxyoctadecanoyl-CoA in the cytosol. 3-hydroxyacyl-CoA dehydratase (3-hydroxyoctadecanoyl-CoA) (EC 4.2.1.17), no gene assigned.
- ATP + CoA + H+ + Decanoate => PPi + AMP + Decanoyl-CoA in the cytosol. fatty-acid-CoA ligase (decanoate transport via vectoral Co-A coupling) (EC 6.2.1.3), no gene assigned.
- ATP + CoA + H+ + Hexanoate => PPi + AMP + Hexanoyl-CoA in the cytosol. fatty-acid-CoA ligase (hexanoate transport via vectoral Co-A coupling) (EC 6.2.1.3), no gene assigned.
- ATP + CoA + H+ + octanoate => PPi + AMP + Octanoyl-CoA in the cytosol. fatty-acid-CoA ligase (octanoate transport via vectoral Co-A coupling) (EC 6.2.1.3), no gene assigned.
- H2O + Glycerophosphoserine => L-Serine + Glycerol-3-phosphate in the cytosol. Glycerophosphodiester phosphodiesterase (Glycerophosphoserine) (EC 3.1.4.46), no gene assigned.
- H2O + 1-Acyl-sn-glycero-3-phosphoethanolamine dodecanoyl => H+ + Glycerophosphoethanolamine + ddca in the cytosol. Lysophospholipase L1 (2-acylglycerophosphoethanolamine, n-C12:0) (periplasm) (EC 3.1.1.5), no gene assigned.
- H2O + 1-Acyl-sn-glycero-3-phosphoethanolamine tetradecanoyl => H+ + Glycerophosphoethanolamine + Myristic acid in the cytosol. Lysophospholipase L1 (2-acylglycerophosphoethanolamine, n-C14:0) (periplasm) (EC 3.1.1.5), no gene assigned.
- H2O + 1-Acyl-sn-glycero-3-phosphoethanolamine tetradec-7-enoyl => H+ + Glycerophosphoethanolamine + tetradecenoate in the cytosol. Lysophospholipase L1 (2-acylglycerophosphoethanolamine, n-C14:1) (periplasm) (EC 3.1.1.5), no gene assigned.
- H2O + 1-Acyl-sn-glycero-3-phosphoethanolamine hexadecanoyl => H+ + Palmitate + Glycerophosphoethanolamine in the cytosol. Lysophospholipase L1 (2-acylglycerophosphoethanolamine, n-C16:0) (periplasm) (EC 3.1.1.5), no gene assigned.
- H2O + 1-Acyl-sn-glycero-3-phosphoethanolamine hexadec-9-enoyl => H+ + Glycerophosphoethanolamine + hexadecenoate in the cytosol. Lysophospholipase L1 (2-acylglycerophosphoethanolamine, n-C16:1) (periplasm) (EC 3.1.1.5), no gene assigned.
- H2O + H+ + L-2-Lysophosphatidylethanolamine => Glycerophosphoethanolamine + ocdca in the cytosol. Lysophospholipase L1 (2-acylglycerophosphoethanolamine, n-C18:0) (periplasm) (EC 3.1.1.5), no gene assigned.
- H2O + L-2-Lysophosphatidylethanolamine => H+ + Glycerophosphoethanolamine + octadecenoate in the cytosol. Lysophospholipase L1 (2-acylglycerophosphoethanolamine, n-C18:1) (periplasm) (EC 3.1.1.5), no gene assigned.
- H2O + 1-Acyl-sn-glycero-3-phosphoglycerol dodecanoyl => H+ + ddca + Glycerophosphoglycerol in the cytosol. Lysophospholipase L1 (2-acylglycerophosphoglycerol, n-C12:0) (periplasm) (EC 3.1.1.5), no gene assigned.
- H2O + Glycerophosphoglycerol => Glycerol-3-phosphate + Glycerol in the cytosol. Glycerophosphodiester phosphodiesterase (Glycerophosphoglycerol) (EC 3.1.4.46), no gene assigned.
- H2O + 1-Acyl-sn-glycero-3-phosphoglycerol tetradecanoyl => H+ + Glycerophosphoglycerol + Myristic acid in the cytosol. Lysophospholipase L1 (2-acylglycerophosphoglycerol, n-C14:0) (periplasm) (EC 3.1.1.5), no gene assigned.
- H2O + 1-Acyl-sn-glycero-3-phosphoglycerol tetradec-7-enoyl => H+ + Glycerophosphoglycerol + tetradecenoate in the cytosol. Lysophospholipase L1 (2-acylglycerophosphoglycerol, n-C14:1) (periplasm) (EC 3.1.1.5), no gene assigned.
- H2O + 1-Acyl-sn-glycero-3-phosphoglycerol hexadecanoyl => H+ + Palmitate + Glycerophosphoglycerol in the cytosol. Lysophospholipase L1 (2-acylglycerophosphoglycerol, n-C16:0) (periplasm) (EC 3.1.1.5), no gene assigned.
- H2O + 1-Acyl-sn-glycero-3-phosphoglycerol hexadec-9-enoyl => H+ + Glycerophosphoglycerol + hexadecenoate in the cytosol. Lysophospholipase L1 (2-acylglycerophosphoglycerol, n-C16:1) (periplasm) (EC 3.1.1.5), no gene assigned.
- H2O + 1-Acyl-sn-glycero-3-phosphoglycerol octadecanoyl => H+ + ocdca + Glycerophosphoglycerol in the cytosol. Lysophospholipase L1 (2-acylglycerophosphoglycerol, n-C18:0) (periplasm) (EC 3.1.1.5), no gene assigned.
- H2O + 1-Acyl-sn-glycero-3-phosphoglycerol octadec-11-enoyl => H+ + Glycerophosphoglycerol + octadecenoate in the cytosol. Lysophospholipase L1 (2-acylglycerophosphoglycerol, n-C18:1) (periplasm) (EC 3.1.1.5), no gene assigned.
- H2O + 2-dodecanoyl-sn-glycerol 3-phosphate => H+ + Glycerol-3-phosphate + ddca in the cytosol. Lysophospholipase L2 (2-acylglycerophosphotidate, n-C12:0) (EC 3.1.1.5), no gene assigned.
- H2O + 2-tetradecanoyl-sn-glycerol 3-phosphate => H+ + Glycerol-3-phosphate + Myristic acid in the cytosol. Lysophospholipase L2 (2-acylglycerophosphotidate, n-C14:0) (EC 3.1.1.5), no gene assigned.
- H2O + 2-tetradec-7-enoyl-sn-glycerol 3-phosphate => H+ + Glycerol-3-phosphate + tetradecenoate in the cytosol. Lysophospholipase L2 (2-acylglycerophosphotidate, n-C14:1) (EC 3.1.1.5), no gene assigned.
- H2O + 2-hexadecanoyl-sn-glycerol 3-phosphate => H+ + Glycerol-3-phosphate + Palmitate in the cytosol. Lysophospholipase L2 (2-acylglycerophosphotidate, n-C16:0) (EC 3.1.1.5), no gene assigned.
- H2O + 2-hexadec-9-enoyl-sn-glycerol 3-phosphate => H+ + Glycerol-3-phosphate + hexadecenoate in the cytosol. Lysophospholipase L2 (2-acylglycerophosphotidate, n-C16:1) (EC 3.1.1.5), no gene assigned.
- H2O + 2-octadecanoyl-sn-glycerol 3-phosphate => H+ + Glycerol-3-phosphate + ocdca in the cytosol. Lysophospholipase L2 (2-acylglycerophosphotidate, n-C18:0) (EC 3.1.1.5), no gene assigned.
- H2O + 2-octadec-11-enoyl-sn-glycerol 3-phosphate => H+ + Glycerol-3-phosphate + octadecenoate in the cytosol. Lysophospholipase L2 (2-acylglycerophosphotidate, n-C18:1) (EC 3.1.1.5), no gene assigned.
- H2O + 2-Acyl-sn-glycero-3-phosphoethanolamine dodecanoyl => H+ + Glycerophosphoethanolamine + ddca in the cytosol. Lysophospholipase L2 (2-acylglycerophosphoethanolamine, n-C12:0) (EC 3.1.1.5), no gene assigned.
- H2O + 2-Acyl-sn-glycero-3-phosphoethanolamine tetradecanoyl => H+ + Glycerophosphoethanolamine + Myristic acid in the cytosol. Lysophospholipase L2 (2-acylglycerophosphoethanolamine, n-C14:0) (EC 3.1.1.5), no gene assigned.
- H2O + 2-Acyl-sn-glycero-3-phosphoethanolamine tetradec-7-enoyl => H+ + Glycerophosphoethanolamine + tetradecenoate in the cytosol. Lysophospholipase L2 (2-acylglycerophosphoethanolamine, n-C14:1) (EC 3.1.1.5), no gene assigned.
- H2O + 2-Acyl-sn-glycero-3-phosphoethanolamine (n-C16:0) => H+ + Palmitate + Glycerophosphoethanolamine in the cytosol. Lysophospholipase L2 (2-acylglycerophosphoethanolamine, n-C16:0) (EC 3.1.1.5), no gene assigned.
- H2O + 2-Acyl-sn-glycero-3-phosphoethanolamine hexadec-9-enoyl => H+ + Glycerophosphoethanolamine + hexadecenoate in the cytosol. Lysophospholipase L2 (2-acylglycerophosphoethanolamine, n-C16:1) (EC 3.1.1.5), no gene assigned.
- H2O + 2-Acyl-sn-glycero-3-phosphoethanolamine (n-C18:0) => H+ + Glycerophosphoethanolamine + ocdca in the cytosol. Lysophospholipase L2 (2-acylglycerophosphoethanolamine, n-C18:0) (EC 3.1.1.5), no gene assigned.
- H2O + 2-Acyl-sn-glycero-3-phosphoethanolamine octadec-11-enoyl => H+ + Glycerophosphoethanolamine + octadecenoate in the cytosol. Lysophospholipase L2 (2-acylglycerophosphoethanolamine, n-C18:1) (EC 3.1.1.5), no gene assigned.
- H2O + 2-Acyl-sn-glycero-3-phosphoglycerol dodecanoyl => H+ + ddca + Glycerophosphoglycerol in the cytosol. Lysophospholipase L2 (2-acylglycerophosphoglycerol, n-C12:0) (EC 3.1.1.5), no gene assigned.
- H2O + 2-Acyl-sn-glycero-3-phosphoglycerol tetradecanoyl => H+ + Glycerophosphoglycerol + Myristic acid in the cytosol. Lysophospholipase L2 (2-acylglycerophosphoglycerol, n-C14:0) (EC 3.1.1.5), no gene assigned.
- H2O + 2-Acyl-sn-glycero-3-phosphoglycerol tetradec-7-enoyl => H+ + Glycerophosphoglycerol + tetradecenoate in the cytosol. Lysophospholipase L2 (2-acylglycerophosphoglycerol, n-C14:1) (EC 3.1.1.5), no gene assigned.
- H2O + 2-Acyl-sn-glycero-3-phosphoglycerol hexadecanoyl => H+ + Palmitate + Glycerophosphoglycerol in the cytosol. Lysophospholipase L2 (2-acylglycerophosphoglycerol, n-C16:0) (EC 3.1.1.5), no gene assigned.
- H2O + 2-Acyl-sn-glycero-3-phosphoglycerol hexadec-9-enoyl => H+ + Glycerophosphoglycerol + hexadecenoate in the cytosol. Lysophospholipase L2 (2-acylglycerophosphoglycerol, n-C16:1) (EC 3.1.1.5), no gene assigned.
- H2O + 2-Acyl-sn-glycero-3-phosphoglycerol octadecanoyl => H+ + ocdca + Glycerophosphoglycerol in the cytosol. Lysophospholipase L2 (2-acylglycerophosphoglycerol, n-C18:0) (EC 3.1.1.5), no gene assigned.
- H2O + 2-Acyl-sn-glycero-3-phosphoglycerol octadec-11-enoyl => H+ + Glycerophosphoglycerol + octadecenoate in the cytosol. Lysophospholipase L2 (2-acylglycerophosphoglycerol, n-C18:1) (EC 3.1.1.5), no gene assigned.
- ATP + L-Lysine + H+ + tRNA(Lys) => PPi + AMP + L-Lysine-tRNA (Lys) in the cytosol. Lysyl-tRNA synthetase (EC 6.1.1.6), no gene assigned.
- H2O + two disacharide linked murein units, pentapeptide crosslinked tetrapeptide (A2pm->D-ala) (middle of chain) <=> Ala-Ala + two disacharide linked murein units, tripeptide crosslinked tetrapeptide (A2pm->D-ala) (middle of chain) in the cytosol. murein L,D-carboxypeptidase (murein5px4p) (periplasm) (EC 3.4.17.13), no gene assigned.
- H2O + two linked disacharide pentapeptide murein units (uncrosslinked, middle of chain) <=> Ala-Ala + two linked disacharide pentapeptide and tripeptide murein units (uncrosslinked, middle of chain) in the cytosol. murein L,D-carboxypeptidase (murein5p5p) (periplasm) (EC 3.4.17.13), no gene assigned.
- H2O + dIMP => Phosphate + H+ + Deoxyinosine in the cytosol. 5'-nucleotidase (dIMP) (EC 3.1.3.5), no gene assigned.
- H2O + GTP => H+ + Guanosine + Triphosphate in the cytosol. Nucleoside triphosphate tripolyhydrolase (EC 3.1.5.1), no gene assigned.
- Amylose <=> Glycogen in the cytosol. 1,4-alpha-glucan branching enzyme (EC 2.4.1.18), no gene assigned.
- Phosphate + H+ + Glycogen <=> Glucose-1-phosphate + glycogen(n-1) in the cytosol. cpd00155 phosphorylase (EC 2.4.1.1), no gene assigned.
- Phosphate + H+ + branching glycogen <=> Glucose-1-phosphate + glycogen(n-1)branch in the cytosol. glycogen phosphorylase (EC 2.4.1.1), no gene assigned.
- ADPglucose + glycogen(n-1) <=> ADP + Glycogen in the cytosol. glycogen synthase (ADPGlc) (EC 2.4.1.21), no gene assigned.
- Glycogen <=> branching glycogen in the cytosol. 1,4-alpha-glucan branching enzyme (glycogen -> bglycogen) (EC 2.4.1.18), no gene assigned.
- NADH + L-Glutamyl 5-phosphate <=> NAD + Phosphate + L-Glutamate5-semialdehyde in the cytosol. glutamate-5-semialdehyde dehydrogenase (EC 1.2.1.41), no gene assigned.
- ATP + CoA + H+ + hexacosanoate => PPi + AMP + Hexacosanoyl-CoA in the cytosol. fatty-acid--CoA ligase (n-C26:0), peroxisomal (EC 6.2.1.3), no gene assigned.
- ATP + CoA + H+ + tetracosanoate => PPi + AMP + Lignoceroyl-CoA in the cytosol. fatty-acid--CoA ligase (n-C24:0), peroxisomal (EC 6.2.1.3), no gene assigned.
- ATP + CoA + H+ + octadecynoate => PPi + AMP + Octadecynoyl-CoA in the cytosol. fatty-acid--CoA ligase (octadecynoate) (EC 6.2.1.3), no gene assigned.
- H2O + trans-Hexacos-2-enoyl-CoA <=> (S)-3-Hydroxyhexacosyl-CoA in the cytosol. 3-hydroxyacyl-CoA dehydratase (3-hydroxyhexacosyl-CoA), peroxisomal (EC 4.2.1.17), no gene assigned.
- S + Dethiobiotin => 2 H+ + BIOT in the cytosol. biotin synthase (EC 2.8.1.6), no gene assigned.
- AIR => Phosphate + Glycolaldehyde + Toxopyrimidine in the cytosol. 4-amino-5-hydroxymethyl-2-methylpyrimidine synthetase, no gene assigned.
- Starch <=> Dextrin in the cytosol. alpha-amylase (EC 3.2.1.1), no gene assigned.
- ATP + CoA + Fatty acid (Iso-C16:1) => PPi + AMP + Iso-C16:1 CoA in the cytosol. fatty-acid--CoA ligase (Iso-C16:1) (EC 6.2.1.3), no gene assigned.
- ATP + CoA + Fatty acid (Anteiso-C17:1) => PPi + AMP + Anteiso-C17:1 CoA in the cytosol. fatty-acid--CoA ligase (anteiso-C17:1) (EC 6.2.1.3), no gene assigned.
- ATP + CoA + Fatty acid (Iso-C17:1) => PPi + AMP + Iso-C17:1 CoA in the cytosol. fatty-acid--CoA ligase (Iso-C17:1) (EC 6.2.1.3), no gene assigned.
- H2O + CMP + H+ => NH3 + UMP in the cytosol. dCMP deaminase (CMP) (EC 3.5.4.12), no gene assigned.
- NAD + TTP => NADP + dTDP in the cytosol. NAD kinase (dTTP) (EC 2.7.1.23), no gene assigned.
- 45 CDPglycerol + N-Acetyl-beta-D-mannosaminyl-1,4-N-acetyl-D- glucosaminyldiphosphoundecaprenol => 45 CMP + Prenol-45n teichoic acid in the cytosol. CDP-glycerol:poly(glycerophosphate) glycerophosphotransferase (EC 2.7.8.12), no gene assigned.
- ATP + 1,2-Diisoheptadecanoyl-sn-glycerol => ADP + 1,2-diisoheptadecanoyl-sn-glycerol 3-phosphate in the cytosol. isoheptadecanoyl-Diacylglycerol kinase (EC 2.7.1.107), no gene assigned.
- ATP + 1,2-Dianteisoheptadecanoyl-sn-glycerol => ADP + 1,2-dianteisoheptadecanoyl-sn-glycerol 3-phosphate in the cytosol. anteisoheptadecanoyl-Diacylglycerol kinase (EC 2.7.1.107), no gene assigned.
- ATP + 1,2-Diisotetradecanoyl-sn-glycerol => ADP + 1,2-diisotetradecanoyl-sn-glycerol 3-phosphate in the cytosol. isotetradecanoyl-Diacylglycerol kinase (EC 2.7.1.107), no gene assigned.
- ATP + 1,2-Diisopentadecanoyl-sn-glycerol => ADP + 1,2-diisopentadecanoyl-sn-glycerol 3-phosphate in the cytosol. isopentadecanoyl-Diacylglycerol kinase (EC 2.7.1.107), no gene assigned.
- ATP + 1,2-Dianteisopentadecanoyl-sn-glycerol => ADP + 1,2-dianteisopentadecanoyl-sn-glycerol 3-phosphate in the cytosol. anteisopentadecanoyl-Diacylglycerol kinase (EC 2.7.1.107), no gene assigned.
- ATP + 1,2-Diisohexadecanoyl-sn-glycerol => ADP + 1,2-diisohexadecanoyl-sn-glycerol 3-phosphate in the cytosol. isohexadecanoyl-Diacylglycerol kinase (EC 2.7.1.107), no gene assigned.
- 24 CDPglycerol + Diglucosyl-1,2 dipalmitoylglycerol => 24 CMP + Palmitoyllipoteichoic acid (n=24), linked, unsubstituted in the cytosol. palmitoyl-lipoteichoic acid synthesis (n=24), linked, unsubstituted (EC 2.7.8.12), no gene assigned.
- 24 CDPglycerol + Diglucosyl-1,2 dimyristoylglycerol => 24 CMP + Myristoyllipoteichoic acid (n=24), linked, unsubstituted in the cytosol. myristoyl-lipoteichoic acid synthesis (n=24), linked, unsubstituted (EC 2.7.8.12), no gene assigned.
- 24 CDPglycerol + Diglucosyl-1,2 distearoylglycerol => 24 CMP + Stearoyllipoteichoic acid (n=24), linked, unsubstituted in the cytosol. stearoyl-lipoteichoic acid synthesis (n=24), linked, unsubstituted (EC 2.7.8.12), no gene assigned.
- 24 CDPglycerol + Diglucosyl-1,2 diisoheptadecanoylglycerol => 24 CMP + Isoheptadecanoyllipoteichoic acid (n=24), linked, unsubstituted in the cytosol. isoheptadecanoyl-lipoteichoic acid synthesis (n=24), linked, unsubstituted (EC 2.7.8.12), no gene assigned.
- 24 CDPglycerol + Diglucosyl-1,2 dianteisoheptadecanoylglycerol => 24 CMP + Anteisoheptadecanoyllipoteichoic acid (n=24), linked, unsubstituted in the cytosol. anteisoheptadecanoyl-lipoteichoic acid synthesis (n=24), linked, unsubstituted (EC 2.7.8.12), no gene assigned.
- 24 CDPglycerol + Diglucosyl-1,2 diisotetradecanoylglycerol => 24 CMP + Isotetradecanoyllipoteichoic acid (n=24), linked, unsubstituted in the cytosol. isotetradecanoyl-lipoteichoic acid synthesis (n=24), linked, unsubstituted (EC 2.7.8.12), no gene assigned.
- 24 CDPglycerol + Diglucosyl-1,2 diisopentadecanoylglycerol => 24 CMP + Isopentadecanoyllipoteichoic acid (n=24), linked, unsubstituted in the cytosol. isopentadecanoyl-lipoteichoic acid synthesis (n=24), linked, unsubstituted (EC 2.7.8.12), no gene assigned.
- 24 CDPglycerol + Diglucosyl-1,2 dianteisopentadecanoylglycerol => 24 CMP + Anteisopentadecanoyllipoteichoic acid (n=24), linked, unsubstituted in the cytosol. anteisopentadecanoyl-lipoteichoic acid synthesis (n=24), linked, unsubstituted (EC 2.7.8.12), no gene assigned.
- 24 CDPglycerol + Diglucosyl-1,2 diisohexadecanoylglycerol => 24 CMP + Isohexadecanoyllipoteichoic acid (n=24), linked, unsubstituted in the cytosol. isohexadecanoyl-lipoteichoic acid synthesis (n=24), linked, unsubstituted (EC 2.7.8.12), no gene assigned.
- ATP + CoA + H+ + fa1 => PPi + AMP + Iso-C14:0 CoA in the cytosol. fatty-acid--CoA ligase (Iso-C14:0) (EC 6.2.1.3), no gene assigned.
- ATP + CoA + H+ + fa4 => PPi + AMP + Anteiso-C15:0 CoA in the cytosol. fatty-acid--CoA ligase (anteiso-C15:0) (EC 6.2.1.3), no gene assigned.
- ATP + CoA + H+ + fa3 => PPi + AMP + Iso-C15:0 CoA in the cytosol. fatty-acid--CoA ligase (Iso-C15:0) (EC 6.2.1.3), no gene assigned.
- ATP + CoA + H+ + fa6 => PPi + AMP + Iso-C16:0 CoA in the cytosol. fatty-acid--CoA ligase (Iso-C16:0) (EC 6.2.1.3), no gene assigned.
- ATP + CoA + H+ + fa12 => PPi + AMP + Anteiso-C17:0 CoA in the cytosol. fatty-acid--CoA ligase (anteiso-C17:0) (EC 6.2.1.3), no gene assigned.
- ATP + CoA + H+ + fa11 => PPi + AMP + Iso-C17:0 CoA in the cytosol. fatty-acid--CoA ligase (Iso-C17:0) (EC 6.2.1.3), no gene assigned.
- S-Adenosyl-L-methionine + tRNA guanine => S-Adenosyl-homocysteine + H+ + tRNA containing N1-methylguanine in the cytosol. S-Adenosyl-L-methionine:tRNA (guanine-N1-)-methyltransferase (EC 2.1.1.31), no gene assigned.
- S-Adenosyl-L-methionine + tRNA guanine => S-Adenosyl-homocysteine + tRNA containing N7-methylguanine in the cytosol. S-Adenosyl-L-methionine:tRNA (guanine-N7-)-methyltransferase (EC 2.1.1.33), no gene assigned.
- H2O + Penicillin G => H+ + Benzylpenicilloic acid in the cytosol. rxn11599 (EC 3.5.2.6), no gene assigned.
- Fe2+ + Protoporphyrin <=> Heme + 2 H+ in the cytosol. ferrochelatase, no gene assigned.
- PPi + AICAR <=> PRPP + C04051 in the cytosol. adenine phosphoribosyltransferase (EC 2.4.2.7), no gene assigned.
- H2O + Crotonyl-CoA <=> 3-Hydroxybutyryl-CoA in the cytosol. 3-Hydroxybutyryl-CoA-hydratase, no gene assigned.
- NAD + 3-Hydroxybutyryl-CoA <=> NADH + H+ + Acetoacetyl-CoA in the cytosol. 3-Hydroxybutyryl-CoA-reductase, no gene assigned.
- NADP + H+ + ferrodoxin (reduced form 4:2) <=> NADPH + ferrodoxin (oxidized form 4:2) in the cytosol. ferredoxin-NADP reductase (EC 1.18.1.2), no gene assigned.
- L-Proline + Ubiquinone-8 => H+ + 1-Pyrroline-5-carboxylate + Ubiquinol-8 in the cytosol. proline oxidase (EC 1.5.1.2), no gene assigned.
- 2 Undecaprenyl-diphospho-N-acetylmuramoyl--N-acetylglucosamine-L-ala-D-glu-meso-2-6-diaminopimeloyl-D-ala-D-ala => 2 H+ + 2 Bactoprenyl diphosphate + two linked disacharide pentapeptide murein units (uncrosslinked, middle of chain) in the cytosol. Peptidoglycan subunit synthesis, no gene assigned.
- ATP + N-Acetyl-D-hexosamine <=> ADP + N-Acetyl-alpha-D-hexosamine 1-phosphate in the cytosol. ATP:N-acetyl-D-hexosamine 1-phosphotransferase (EC 2.7.1.162), no gene assigned.
- ATP + tRNA uridine + C15812 <=> PPi + AMP + C15811 + tRNA containing s2U in the cytosol. [enzyme]-S-sulfanylcysteine:tRNA-uridine sulfurtransferase(ATP-hydrolysing) (EC 2.8.1.4), no gene assigned.
- AMP + Cytochrome c3+ + Selenite => 2 H+ + Cytochrome c2+ + Adenylylselenate in the cytosol. AMP,sulfite:(acceptor) oxidoreductase (EC 1.8.99.2), no gene assigned.
- 2 Cytochrome c2+ + Adenylylselenate => AMP + 2 Cytochrome c3+ + Selenite in the cytosol. AMP,sulfite:(acceptor) oxidoreductase (EC 1.8.99.2), no gene assigned.
- ATP + Protein tyrosine => ADP + Protein tyrosine phosphate in the cytosol. ATP:[protein]-L-tyrosine O-phosphotransferase (receptor-type) (EC 2.7.10.1, 2.7.10.2, 2.7.12.1, 2.7.12.2), no gene assigned.
- H2O + Protein tyrosine phosphate => Phosphate + H+ + Protein tyrosine in the cytosol. Protein-tyrosine-phosphate phosphohydrolase (EC 3.1.3.48), no gene assigned.